Butanoate metabolism in Uncultured methanogenic archaeon RC-I
Subsystem of Path2Models BMID000000140706, a genome-scale metabolic model of Uncultured methanogenic archaeon RC-I. It holds 10 reactions and 34 genes.
The model assigns no subsystems; reactions are grouped by the KEGG pathway of their KEGG reaction, so a group may be only a fragment of its pathway. Arrows are two-way because the pipeline did not curate directions.

1. acetyl-CoA:acetoacetyl-CoA C-acetyltransferase (thioester-hydrolysing, carboxymethyl-forming) (MNXR2982_i), EC 2.3.3.10, 4.1.3.5
   H(+) + CoA + (3S)-3-hydroxy-3-methylglutaryl-CoA(5-) ⇌ acetoacetyl-CoA(4-) + H2O + acetyl-CoA(4-)  (intracellular)
   Genes: RCI_RS12710

2. Acetyl-CoA:acetyl-CoA C-acetyltransferase (MNXR341_i), EC 2.3.1.16, 2.3.1.9
   CoA + acetoacetyl-CoA(4-) ⇌ 2 acetyl-CoA(4-)  (intracellular)
   Genes: RCI_RS12705

3. pyruvate:ferredoxin 2-oxidoreductase (CoA-acetylating) (MNXR56605_i), EC 1.2.7.-, 1.2.7.1
   H(+) + CO(2) + reduced ferredoxin + acetyl-CoA(4-) ⇌ CoA + oxidized ferredoxin + pyruvate  (intracellular)
   Genes: RCI_RS11370 or RCI_RS11365 or RCI_RS11360 or porB or RCI_RS02020 or RCI_RS02015 or RCI_RS02010 or RCI_RS02005 or RCI_RS12990 or RCI_RS01960 or RCI_RS01955 or RCI_RS01950 or pdhA or MetaCyc_GH5P_343_MONOMER or MetaCyc_GH5P_344_MONOMER or MetaCyc_GH5P_345_MONOMER or MetaCyc_GH5P_346_MONOMER or MetaCyc_GH5P_2107_MONOMER or MetaCyc_GH5P_2108_MONOMER or MetaCyc_GH5P_2109_MONOMER or MetaCyc_GH5P_2110_MONOMER

4. pyruvate:pyruvate acetaldehydetransferase (decarboxylating) (MNXR392_i), EC 2.2.1.6, 4.1.3.18
   H(+) + 2 pyruvate ⇌ CO(2) + 2-acetyllactate  (intracellular)
   Genes: ilvN or ilvB or MetaCyc_GH5P_2453_MONOMER or MetaCyc_GH5P_2454_MONOMER

5. 2-Acetolactate carboxy-lyase (MNXR391_i), EC 4.1.1.5
   H(+) + 2-acetyllactate ⇌ CO(2) + (R)-acetoin  (intracellular)
   Genes: budA or MetaCyc_GH5P_580_MONOMER

6. Acetyl-CoA:formate C-acetyltransferase (MNXR4175_i), EC 1.97.1.4, 2.3.1.54
   CoA + pyruvate ⇌ acetyl-CoA(4-) + formate  (intracellular)
   Genes: RCI_RS11370 or RCI_RS11365 or RCI_RS11360 or porB or RCI_RS12990 or RCI_RS02020 or RCI_RS02015 or RCI_RS02010 or RCI_RS02005 or RCI_RS01960 or RCI_RS01955 or RCI_RS01950 or pdhA

7. Succinate-semialdehyde:NAD+ oxidoreductase (MNXR4909_i), EC 1.2.1.16, 1.2.1.24
   2 H(+) + NADH(2-) + succinate(2-) ⇌ 4-oxobutanoate + H2O + NAD(+)  (intracellular)
   Genes: RCI_RS12940

8. R03544 (MNXR15352_i), EC 1.1.1.-
   H(+) + NADH(2-) + butanal ⇌ butan-1-ol + NAD(+)  (intracellular)
   Genes: RCI_RS14285 or RCI_RS14280 or RCI_RS05705

9. R03545 (MNXR5472_i), EC 1.1.1.-
   H(+) + butanal + NADPH ⇌ butan-1-ol + NADP(+)  (intracellular)
   Genes: RCI_RS14285 or RCI_RS14280 or RCI_RS05705

10. Succinate-semialdehyde:NADP+ oxidoreductase (MNXR4910_i), EC 1.2.1.16, 1.2.1.79
   2 H(+) + succinate(2-) + NADPH ⇌ 4-oxobutanoate + H2O + NADP(+)  (intracellular)
   Genes: RCI_RS12940 or MetaCyc_MONOMERH5P_114

Genes: RCI_RS11370, RCI_RS11365, RCI_RS11360, porB, RCI_RS02020, RCI_RS02015, RCI_RS02010, RCI_RS02005, RCI_RS12990, RCI_RS01960, RCI_RS01955, RCI_RS01950, pdhA, MetaCyc_GH5P_343_MONOMER, MetaCyc_GH5P_344_MONOMER, MetaCyc_GH5P_345_MONOMER, MetaCyc_GH5P_346_MONOMER, MetaCyc_GH5P_2107_MONOMER, MetaCyc_GH5P_2108_MONOMER, MetaCyc_GH5P_2109_MONOMER, MetaCyc_GH5P_2110_MONOMER, RCI_RS12705, RCI_RS12710, RCI_RS12940, MetaCyc_MONOMERH5P_114, ilvN, ilvB, MetaCyc_GH5P_2453_MONOMER, MetaCyc_GH5P_2454_MONOMER, RCI_RS14285, RCI_RS14280, RCI_RS05705, budA, MetaCyc_GH5P_580_MONOMER